Path2Models BMID000000142718: Benzoxazinoid biosynthesis
Organism: Cylindrospermum stagnale PCC 7417
1 reaction and 1 gene.
The model assigns no subsystems; reactions are grouped by the KEGG pathway of their KEGG reaction, so a group may be only a fragment of its pathway. Arrows are two-way because the pipeline did not curate directions.

reaction | equation | compartment | EC | gene rule | PMID
(1S,2R)-1-C-(indol-3-yl)glycerol 3-phosphate D-glyceraldehyde-3-phosphate-lyase | indole + D-glyceraldehyde 3-phosphate ⇌ (1S,2R)-1-C-(indol-3-yl)glycerol 3-phosphate(2-) | intracellular | 4.1.2.8, 4.2.1.20 | Cylst_2321 | -